Roseibacterium-elongatum (paromita98/RECONSTRUCTION-OF-GENOME-SCALE-METABOLIC-MODEL): adenine and adenosine salvage III
Organism: Roseicyclus elongatus
20 reactions and 3 genes.

reaction | equation | compartment | EC | gene rule | PMID
Adenosine aminohydrolase | H2O + H+ + Adenosine -> NH3 + Inosine | cytosol | 3.5.4.4 | - | -
inosine:phosphate alpha-D-ribosyltransferase | Phosphate + Inosine <-> Ribose 1-phosphate + HYXN | cytosol | 2.4.2.1 | NZ_CP004372_1_1656373_1657062 | -
IMP:diphosphate phospho-D-ribosyltransferase | PRPP + HYXN -> PPi + H+ + IMP | cytosol | 2.4.2.8 | - | -
Deoxyinosine:orthophosphate ribosyltransferase | Phosphate + Deoxyinosine <-> HYXN + deoxyribose-1-phosphate | cytosol | 2.4.2.2, 2.4.2.4 | NZ_CP004372_1_1656373_1657062 or NZ_CP004372_1_3514472_3513186 | -
Deoxyguanosine:orthophosphate ribosyltransferase | Phosphate + Deoxyguanosine <-> Guanine + deoxyribose-1-phosphate | cytosol | 2.4.2.2, 2.4.2.4 | NZ_CP004372_1_1656373_1657062 or NZ_CP004372_1_3514472_3513186 | -
GMP:diphosphate 5-phospho-alpha-D-ribosyltransferase | PRPP + Guanine -> PPi + H+ + GMP | cytosol | 2.4.2.7 | NZ_CP004372_1_111030_111539 | -
guanosine:phosphate alpha-D-ribosyltransferase | Phosphate + Guanosine <-> Ribose 1-phosphate + Guanine | cytosol | 2.4.2.1 | NZ_CP004372_1_1656373_1657062 | -
Adenosine:phosphate alpha-D-ribosyltransferase | Phosphate + Adenosine <-> Adenine + Ribose 1-phosphate | cytosol | 2.4.2.1 | NZ_CP004372_1_1656373_1657062 | -
AMP:diphosphate phospho-D-ribosyltransferase | Adenine + PRPP -> PPi + H+ + AMP | cytosol | 2.4.2.7 | NZ_CP004372_1_111030_111539 | -
Deoxyadenosine:orthophosphate ribosyltransferase | Phosphate + Deoxyadenosine <-> Adenine + deoxyribose-1-phosphate | cytosol | 2.4.2.1 | NZ_CP004372_1_1656373_1657062 | -
deoxyuridine:orthophosphate 2-deoxy-D-ribosyltransferase | Phosphate + Deoxyuridine <-> Uracil + deoxyribose-1-phosphate | cytosol | 2.4.2.2, 2.4.2.4 | NZ_CP004372_1_1656373_1657062 or NZ_CP004372_1_3514472_3513186 | -
purine-nucleoside:phosphate ribosyltransferase | Phosphate + Nebularine <-> Ribose 1-phosphate + Purine | cytosol | 2.4.2.1 | NZ_CP004372_1_1656373_1657062 | -
N-Ribosylnicotinamide:orthophosphate ribosyltransferase | Phosphate + N-Ribosylnicotinamide -> H+ + Nicotinamide + Ribose 1-phosphate | cytosol | 2.4.2.1 | NZ_CP004372_1_1656373_1657062 | -
Nicotinate D-ribonucleoside:orthophosphate ribosyltransferase | Phosphate + Nicotinate D-ribonucleoside -> H+ + Ribose 1-phosphate + Niacin | cytosol | 2.4.2.1 | NZ_CP004372_1_1656373_1657062 | -
Xanthosine:orthophosphate ribosyltransferase | Phosphate + Xanthosine -> Ribose 1-phosphate + XAN | cytosol | 2.4.2.1 | NZ_CP004372_1_1656373_1657062 | -
XMP:pyrophosphate phosphoribosyltransferase | PRPP + XAN -> PPi + H+ + XMP | cytosol | 2.4.2.8 | - | -
Deoxyadenosine aminohydrolase | H2O + H+ + Deoxyadenosine -> NH3 + Deoxyinosine | cytosol | 3.5.4.4 | - | -
6-thioinosine 5'-monophosphate:diphosphate phospho-D-ribosyltransferase | PRPP + Mercaptopurine <-> PPi + 6-Thioinosine 5'-monophosphate | cytosol | 2.4.2.8 | - | -
6-methylthiopurine 5'-monophosphate ribonucleotide:diphosphate phospho-D-ribosyltransferase | PRPP + 6-Methylmercaptopurine -> PPi + 6-Methylthioinosine-5'-monophosphate | cytosol | 2.4.2.8 | - | -
6-thioguanosine monophosphate:diphosphate phospho-D-ribosyltransferase | PRPP + Thioguanine <-> PPi + 6-Thioguanosine monophosphate | cytosol | 2.4.2.8 | - | -

Genes: NZ_CP004372_1_111030_111539, NZ_CP004372_1_1656373_1657062, NZ_CP004372_1_3514472_3513186